# Microbial metabolism in diverse environments - Ureaplasma parvum serovar 3 ATCC 27815
KEGG pathway upa01120
Organism: Ureaplasma parvum serovar 3 ATCC 27815 (Prokaryotes > Bacteria > Mycoplasmatota > Ureaplasma)
Derived from the reference map by orthology, which does not show that the pathway is active here.
Class: Pathway map

[Phosphate acetyltransferase-acetate kinase pathway, acetyl-CoA => acetate (module M00579, complete in this genome)]
1. Acetyl-CoA <=> Acetyl phosphate. Acetyl-CoA + Orthophosphate <=> CoA + Acetyl phosphate (R00230, EC 2.3.1.8). Catalysed by phosphate acetyltransferase: UPA3_0065.
2. Acetyl phosphate <=> Acetate. ATP + Acetate <=> ADP + Acetyl phosphate (R00315, EC 2.7.2.1). Catalysed by acetate kinase: ackA (UPA3_0502).

[Reductive pentose phosphate cycle (Calvin cycle) (module M00165, partly present)]
1. CO2 + D-Ribulose 1,5-bisphosphate <=> 3-Phospho-D-glycerate. Reaction R00024. No gene is listed for this step.
2. 3-Phospho-D-glycerate <=> 3-Phospho-D-glyceroyl phosphate. ATP + 3-Phospho-D-glycerate <=> ADP + 3-Phospho-D-glyceroyl phosphate (R01512, EC 2.7.2.3). Catalysed by phosphoglycerate kinase: pgk (UPA3_0289).
3. 3-Phospho-D-glyceroyl phosphate <=> D-Glyceraldehyde 3-phosphate. Reaction R01061 or R01063. No gene is listed for this step.
4. D-Glyceraldehyde 3-phosphate <=> Glycerone phosphate (R01015, EC 5.3.1.1). Catalysed by triosephosphate isomerase (TIM): tpiA (UPA3_0188).
5. D-Glyceraldehyde 3-phosphate + Glycerone phosphate <=> D-Fructose 1,6-bisphosphate. D-Fructose 1,6-bisphosphate <=> Glycerone phosphate + D-Glyceraldehyde 3-phosphate (R01068, EC 4.1.2.13). Catalysed by fructose-bisphosphate aldolase, class II: fba (UPA3_0636).
6. D-Fructose 1,6-bisphosphate <=> D-Fructose 6-phosphate. Reaction R00762. No gene is listed for this step.
7. D-Fructose 6-phosphate + D-Glyceraldehyde 3-phosphate <=> D-Erythrose 4-phosphate + D-Xylulose 5-phosphate (R01067, EC 2.2.1.1). Catalysed by transketolase: tkt (UPA3_0625).
8. D-Erythrose 4-phosphate + Glycerone phosphate <=> Sedoheptulose 1,7-bisphosphate. Sedoheptulose 1,7-bisphosphate <=> Glycerone phosphate + D-Erythrose 4-phosphate (R01829, EC 4.1.2.13). Catalysed by fructose-bisphosphate aldolase, class II: fba.
9. From the product of step 7: D-Erythrose 4-phosphate + D-Fructose 6-phosphate <=> Sedoheptulose 7-phosphate + D-Glyceraldehyde 3-phosphate. Reaction R08575. No gene is listed for this step.
10. From the product of step 8: Sedoheptulose 1,7-bisphosphate <=> Sedoheptulose 7-phosphate. Reaction R01845. No gene is listed for this step.
11. Sedoheptulose 7-phosphate + D-Glyceraldehyde 3-phosphate <=> D-Ribose 5-phosphate + D-Xylulose 5-phosphate (R01641, EC 2.2.1.1). Catalysed by transketolase: tkt.
12. D-Ribose 5-phosphate <=> D-Ribulose 5-phosphate (R01056, EC 5.3.1.6). Catalysed by ribose 5-phosphate isomerase B: UPA3_0006.
13. From the product of step 11: D-Xylulose 5-phosphate <=> D-Ribulose 5-phosphate. D-Ribulose 5-phosphate <=> D-Xylulose 5-phosphate (R01529, EC 5.1.3.1). Catalysed by ribulose-phosphate 3-epimerase: UPA3_0475.
14. D-Ribulose 5-phosphate <=> D-Ribulose 1,5-bisphosphate. Reaction R01523. No gene is listed for this step.

[Further reactions]
  2-Phospho-D-glycerate <=> Phosphoenolpyruvate. 2-Phospho-D-glycerate <=> Phosphoenolpyruvate + H2O (R00658, EC 4.2.1.11). Catalysed by enolase 1/2/3: eno (UPA3_0191).
  Formate + Tetrahydrofolate <=> 10-Formyltetrahydrofolate. Tetrahydrofolate + Formate + ATP <=> ADP + Orthophosphate + 10-Formyltetrahydrofolate (R00943, EC 6.3.4.3). Catalysed by formate--tetrahydrofolate ligase: fhs (UPA3_0228).
  10-Formyltetrahydrofolate <=> 5,10-Methenyltetrahydrofolate. 5,10-Methenyltetrahydrofolate + H2O <=> 10-Formyltetrahydrofolate + H+ (R01655, EC 3.5.4.9). Catalysed by methylenetetrahydrofolate dehydrogenase (NADP+) / methenyltetrahydrofolate cyclohydrolase: UPA3_0353.
  5,10-Methenyltetrahydrofolate <=> 5,10-Methylenetetrahydrofolate. 5,10-Methylenetetrahydrofolate + NADP+ <=> 5,10-Methenyltetrahydrofolate + NADPH (R01220, EC 1.5.1.5). Catalysed by methylenetetrahydrofolate dehydrogenase (NADP+) / methenyltetrahydrofolate cyclohydrolase: UPA3_0353.
  D-Fructose 6-phosphate <=> D-Fructose 1,6-bisphosphate. ATP + D-Fructose 6-phosphate <=> ADP + D-Fructose 1,6-bisphosphate (R00756, EC 2.7.1.11). Catalysed by 6-phosphofructokinase 1: UPA3_0192.
  Pyruvate <=> Phosphoenolpyruvate. ATP + Pyruvate <=> ADP + Phosphoenolpyruvate (R00200, EC 2.7.1.40). Catalysed by pyruvate kinase: pyk (UPA3_0193).
  L-Glutamate <=> L-Glutamyl-tRNA(Glu). tRNA(Glu) + L-Glutamate + ATP <=> L-Glutamyl-tRNA(Glu) + Diphosphate + AMP (R05578, EC 6.1.1.17, 6.1.1.24). Catalysed by glutamyl-tRNA synthetase: gltX (UPA3_0639).
  D-Glyceraldehyde 3-phosphate <=> 3-Phospho-D-glycerate. D-Glyceraldehyde 3-phosphate + NADP+ + H2O <=> 3-Phospho-D-glycerate + NADPH + H+ (R01058, EC 1.2.1.9). Catalysed by glyceraldehyde-3-phosphate dehydrogenase (NADP+): UPA3_0378.
  D-Ribose 5-phosphate <=> 5-Phospho-alpha-D-ribose 1-diphosphate. ATP + D-Ribose 5-phosphate <=> AMP + 5-Phospho-alpha-D-ribose 1-diphosphate (R01049, EC 2.7.6.1). Catalysed by ribose-phosphate pyrophosphokinase: prs (UPA3_0199).
  2-Phospho-D-glycerate <=> 3-Phospho-D-glycerate (R01518, EC 5.4.2.12). Catalysed by 2,3-bisphosphoglycerate-independent phosphoglycerate mutase: gpmI (UPA3_0189).
  Urea <=> HCO3- + Ammonia. Urea + 2 H2O <=> HCO3- + 2 Ammonia (R13420, EC 3.5.1.5). Catalysed by urease subunit alpha: ureC (UPA3_0451); urease subunit beta: ureB (UPA3_0452); urease subunit gamma: ureA (UPA3_0453).
  3'-Phosphoadenylyl sulfate <=> Adenylyl sulfate. 3'-Phosphoadenylyl sulfate + H2O <=> Adenylyl sulfate + Orthophosphate (R00508, EC 3.1.3.7). Catalysed by bifunctional oligoribonuclease and PAP phosphatase NrnA: UPA3_0435.
  D-Fructose 1-phosphate <=> Glycerone phosphate. D-Fructose 1-phosphate <=> Glycerone phosphate + D-Glyceraldehyde (R02568, EC 4.1.2.13). Catalysed by fructose-bisphosphate aldolase, class II: fba.
  D-Allose 6-phosphate <=> D-Allulose 6-phosphate (R09030, EC 5.3.1.6). Catalysed by ribose 5-phosphate isomerase B: UPA3_0006.

[Modules complete in this genome]
  Phosphate acetyltransferase-acetate kinase pathway, acetyl-CoA => acetate (M00579)
